Cardiolipin Biosynthesis CL(a-13:0/a-13:0/a-13:0/i-14:0)[rac] (SMP0356184)

Organism: Homo sapiens
Category: Metabolite Pathway / Metabolic

Description:
Cardiolipin (CL) is an important component of the inner mitochondrial membrane where it constitutes about 20% of the total lipid composition. It is essential for the optimal function of numerous enzymes that are involved in mitochondrial energy metabolism (Wikipedia). Cardiolipin biosynthesis occurs mainly in the mitochondria, but there also exists an alternative synthesis route for CDP-diacylglycerol that takes place in the endoplasmic reticulum. This second route may supplement this pathway. All membrane-localized enzymes are coloured dark green in the image. First, dihydroxyacetone phosphate (or glycerone phosphate) from glycolysis is used by the cytosolic enzyme glycerol-3-phosphate dehydrogenase [NAD(+)] to synthesize sn-glycerol 3-phosphate. Second, the mitochondrial outer membrane enzyme glycerol-3-phosphate acyltransferase esterifies an acyl-group to the sn-1 position of sn-glycerol 3-phosphate to form 1-acyl-sn-glycerol 3-phosphate (lysophosphatidic acid or LPA). Third, the enzyme 1-acyl-sn-glycerol-3-phosphate acyltransferase converts LPA into phosphatidic acid (PA or 1,2-diacyl-sn-glycerol 3-phosphate) by esterifying an acyl-group to the sn-2 position of the glycerol backbone. PA is then transferred to the inner mitochondrial membrane to continue cardiolipin synthesis. Fourth, magnesium-dependent phosphatidate cytidylyltransferase catalyzes the conversion of PA into CDP-diacylglycerol. Fifth, CDP-diacylglycerol--glycerol-3-phosphate 3-phosphatidyltransferase synthesizes phosphatidylglycerophosphate (PGP). Sixth, phosphatidylglycerophosphatase and protein-tyrosine phosphatase dephosphorylates PGP to form phosphatidylglycerol (PG). Last, cardiolipin synthase catalyzes the synthesis of cardiolipin by transferring a phosphatidyl group from a second CDP-diacylglycerol to PG. It requires a divalent metal cation cofactor.

Proteins:
Glycerol-3-phosphate dehydrogenase [NAD(+)], cytoplasmic (GPD1, P21695); 1-Acyl-sn-glycerol-3-phosphate acyltransferase epsilon (AGPAT5, Q9NUQ2); Phosphatidate cytidylyltransferase 2 (CDS2, O95674); CDP-diacylglycerol--glycerol-3-phosphate 3-phosphatidyltransferase, mitochondrial (PGS1, Q32NB8); Phosphatidylglycerophosphatase and protein-tyrosine phosphatase 1 (PTPMT1, Q8WUK0); Cardiolipin synthase (CRLS1, Q9UJA2); Glycerol-3-phosphate acyltransferase

Genes in the diagram:
GPAM

Metabolites:
Anteisotridecanoyl-CoA; CDP-DG(a-13:0/a-13:0); CDP-DG(a-13:0/i-14:0); Coenzyme A; Cytidine monophosphate; Cytidine triphosphate; Dihydroxyacetone phosphate; Glycerol 3-phosphate; Hydrogen Ion; LysoPA(a-13:0/0:0); NAD; NADH; PA(a-13:0/a-13:0); PG(16:0/16:0); PGP(a-13:0/a-13:0); Phosphate; Pyrophosphate; Water

Reactions among these elements:
1. Dihydroxyacetone phosphate + NADH => Glycerol 3-phosphate + NAD; catalysed by Glycerol-3-phosphate dehydrogenase [NAD(+)], cytoplasmic (GPD1)
2. Anteisotridecanoyl-CoA + Glycerol 3-phosphate => Coenzyme A + LysoPA(a-13:0/0:0); catalysed by Glycerol-3-phosphate acyltransferase (GPAM)
3. LysoPA(a-13:0/0:0) + Anteisotridecanoyl-CoA => PA(a-13:0/a-13:0) + Coenzyme A; catalysed by 1-Acyl-sn-glycerol-3-phosphate acyltransferase epsilon (AGPAT5)
4. Cytidine triphosphate + PA(a-13:0/a-13:0) => Pyrophosphate + CDP-DG(a-13:0/a-13:0); catalysed by Phosphatidate cytidylyltransferase 2 (CDS2)
5. CDP-DG(a-13:0/a-13:0) + Glycerol 3-phosphate => PGP(a-13:0/a-13:0) + Cytidine monophosphate; catalysed by CDP-diacylglycerol--glycerol-3-phosphate 3-phosphatidyltransferase, mitochondrial (PGS1)

References:
PMID 16678169, PMID 21173190, PMID 22409430, PMID 16460752, PMID 24549054, PMID 7772607, PMID 14702039, PMID 17974005